One subsystem of AGORA2 Acinetobacter baumannii AB 1595 8, a genome-scale metabolic model of Acinetobacter baumannii AB 1595 8, version 2.01: 10 reactions and 13 genes.

reaction | equation | compartment | EC | gene rule | PMID
glutamate racemase | D-Glutamate ⇌ L-glutamate | cytosol | 5.1.1.3 | 1221248.3.1328.peg or 1221248.3.641.peg | -
L-Alanine Transaminase | 2-Oxoglutarate + L-alanine ⇌ L-glutamate + Pyruvate | cytosol | 2.6.1.2 | 1221248.3.1243.peg or 1221248.3.1737.peg | -
Glutamine Synthetase | ATP + L-glutamate + Ammonium → ADP + L-glutamine + proton + hydrogenphosphate | cytosol | 6.3.1.2 | 1221248.3.2624_18.peg | -
glutaminase | L-glutamine + Water → L-glutamate + Ammonium | cytosol | 1.4.1.13, 1.4.7.1, 3.5.1.2, 3.5.1.38, 4.3.3.6, 6.3.4.2, 6.3.5.2, 6.3.5.4, 6.3.5.5 | 1221248.3.462.peg | -
glutamate dehydrogenase (NADP) | L-glutamate + Water + Nicotinamide adenine dinucleotide phosphate ⇌ 2-Oxoglutarate + proton + Nicotinamide adenine dinucleotide phosphate - reduced + Ammonium | cytosol | 1.4.1.4 | 1221248.3.1073_8.peg | -
4-aminobutyrate transaminase | 4-Aminobutanoate + 2-Oxoglutarate → L-glutamate + Succinic semialdehyde | cytosol | 2.6.1.19 | B744_RS0117695 | -
L-Glutamate:NADP+ oxidoreductase (transaminating) | 2 L-glutamate + Nicotinamide adenine dinucleotide phosphate ⇌ 2-Oxoglutarate + L-glutamine + proton + Nicotinamide adenine dinucleotide phosphate - reduced | cytosol | 1.4.1.13 | B744_RS0105185 and B744_RS0105180 | -
glutamate synthase (NADH2) | 2-Oxoglutarate + L-glutamine + proton + Nicotinamide adenine dinucleotide - reduced → 2 L-glutamate + Nicotinamide adenine dinucleotide | cytosol | 1.4.1.13 | 1221248.3.979_1.peg or 1221248.3.980_2.peg | -
1-pyrroline-5-carboxylate dehydrogenase | 1-Pyrroline-5-carboxylate + 2 Water + Nicotinamide adenine dinucleotide → L-glutamate + proton + Nicotinamide adenine dinucleotide - reduced | cytosol | 1.5.1.12 | B744_RS0118620 | -
1-pyrroline-5-carboxylate dehydrogenase | L-Glutamate 5-semialdehyde + Water + Nicotinamide adenine dinucleotide → L-glutamate + 2 proton + Nicotinamide adenine dinucleotide - reduced | cytosol | 1.5.1.12 | B744_RS0118620 | -

Genes: B744_RS0117695, 1221248.3.1243.peg, 1221248.3.1737.peg, 1221248.3.2624_18.peg, 1221248.3.1073_8.peg, 1221248.3.462.peg, B744_RS0105185, B744_RS0105180, 1221248.3.1328.peg, 1221248.3.641.peg, 1221248.3.979_1.peg, 1221248.3.980_2.peg, B744_RS0118620

Subsystem: Glutamate metabolism